# Teichoic acid biosynthesis - Psychrobacter sp. P11G5
KEGG pathway psyg00552
Organism: Psychrobacter sp. P11G5 (Prokaryotes > Bacteria > other Gammaproteobacteria > Psychrobacter)
Projected from a reference pathway through KEGG orthologs, so not all of it need apply to this organism.
Class: Metabolism > Glycan biosynthesis and metabolism

[Reactions]
- di-trans,poly-cis-Undecaprenyl diphosphate => di-trans,poly-cis-Undecaprenyl phosphate. di-trans,poly-cis-Undecaprenyl diphosphate + H2O <=> di-trans,poly-cis-Undecaprenyl phosphate + Orthophosphate (R05627, EC 3.6.1.27). Catalysed by undecaprenyl-diphosphatase: AK825_11360.
